B_stercoris (behzadk/ParaGEM): Transport, extracellular
Organism: an organism or community that the file does not name
34 reactions and 13 genes.
The model file names no subsystems; reactions are grouped by the subsystem or pathway that their identifiers have in BiGG, VMH, KEGG or MetaCyc, so a group may be only a fragment of its pathway.

reaction | equation | compartment | EC | gene rule | PMID
ACALDt: Acetaldehyde reversible transport | Acetaldehyde [extracellular space] ⇌ Acetaldehyde [cytosol] | several | - | none (spontaneous) | -
ADEt2: Adenine transport in via proton symport | Adenine [extracellular space] + H+ [extracellular space] → Adenine [cytosol] + H+ [cytosol] | several | - | EPH14967_1 | -
ASPt2_3: L-asparate transport via proton symport (3 H) | L-Aspartate [extracellular space] + 3 H+ [extracellular space] → L-Aspartate [cytosol] + 3 H+ [cytosol] | several | - | EPH19665_1 | -
BZt: Benzoate transport (diffusion) | Benzoate [extracellular space] ⇌ Benzoate [cytosol] | several | - | none (spontaneous) | -
CHLt2: Choline transport via proton symport | Choline [extracellular space] + H+ [extracellular space] ⇌ Choline [cytosol] + H+ [cytosol] | several | - | - | -
DADNt2: Deoxyadenosine transport in via proton symport | Deoxyadenosine [extracellular space] + H+ [extracellular space] → Deoxyadenosine [cytosol] + H+ [cytosol] | several | - | EPH21023_1 | -
DCYTt2: Deoxycytidine transport in via proton symport | Deoxycytidine [extracellular space] + H+ [extracellular space] → Deoxycytidine [cytosol] + H+ [cytosol] | several | - | EPH21023_1 | -
DGSNt2: Deoxyguanosine transport in via proton symport | Deoxyguanosine [extracellular space] + H+ [extracellular space] → Deoxyguanosine [cytosol] + H+ [cytosol] | several | - | EPH21023_1 | -
DINSt2: Deoxyinosine transport in via proton symport | Deoxyinosine [extracellular space] + H+ [extracellular space] → Deoxyinosine [cytosol] + H+ [cytosol] | several | - | EPH21023_1 | -
DRIBabc: Deoxyribose transport via ABC system | ATP [cytosol] + H2O [cytosol] + Deoxyribose [extracellular space] → ADP [cytosol] + H+ [cytosol] + Phosphate [cytosol] + Deoxyribose [cytosol] | several | - | - | -
DURIt2: Deoxyuridine transport in via proton symport | Deoxyuridine [extracellular space] + H+ [extracellular space] → Deoxyuridine [cytosol] + H+ [cytosol] | several | - | EPH21023_1 | -
ETHAt: Ethanolamine transport via diffusion  extracellular | Ethanolamine [extracellular space] ⇌ Ethanolamine [cytosol] | several | - | - | -
FORt: Formate transport via diffusion | Formate [extracellular space] ⇌ Formate [cytosol] | several | - | - | -
FUCt: L-fucose transport via proton symport | L-Fucose [extracellular space] + H+ [extracellular space] ⇌ L-Fucose [cytosol] + H+ [cytosol] | several | - | EPH17477_1 | -
FUMt2_3: Fumarate transport via proton symport (3 H) | Fumarate [extracellular space] + 3 H+ [extracellular space] → Fumarate [cytosol] + 3 H+ [cytosol] | several | - | EPH19665_1 | -
GLCt2: D-glucose transport in via proton symport | D-Glucose [extracellular space] + H+ [extracellular space] → D-Glucose [cytosol] + H+ [cytosol] | several | - | EPH17477_1 | -
GLYCLTt2r: Glycolate transport via proton symport, reversible | Glycolate [extracellular space] + H+ [extracellular space] ⇌ Glycolate [cytosol] + H+ [cytosol] | several | - | - | -
GSNt2: Guanosine transport in via proton symport | Guanosine [extracellular space] + H+ [extracellular space] → Guanosine [cytosol] + H+ [cytosol] | several | - | EPH21023_1 | -
GUAt2r: Guanine reversible transport via proton symport | Guanine [extracellular space] + H+ [extracellular space] → Guanine [cytosol] + H+ [cytosol] | several | - | EPH14967_1 | -
H2Ot: H2O transport via diffusion | H2O [extracellular space] ⇌ H2O [cytosol] | several | - | EPH19274_1 (can also be spontaneous) | -
H2St | Hydrogen sulfide [extracellular space] ⇌ Hydrogen sulfide [cytosol] | several | - | none (spontaneous) | -
Kt2r: Potassium reversible transport  via proton symport | H+ [extracellular space] + Potassium [extracellular space] → H+ [cytosol] + Potassium [cytosol] | several | - | EPH18579_1 or EPH19533_1 or EPH20218_1 | -
LCTSt: Lactose transport via proton symport | H+ [extracellular space] + Lactose [extracellular space] ⇌ H+ [cytosol] + Lactose [cytosol] | several | - | - | -
MALt2_3: Malate transport via proton symport (3 H) | 3 H+ [extracellular space] + L-Malate [extracellular space] → 3 H+ [cytosol] + L-Malate [cytosol] | several | - | EPH19665_1 | -
MALTTTRabc: Maltotetraose transport via ABC system | ATP [cytosol] + H2O [cytosol] + Maltotetraose [extracellular space] → ADP [cytosol] + H+ [cytosol] + Maltotetraose [cytosol] + Phosphate [cytosol] | several | 3.6.3 | - | -
NAt3_1: Sodium proton antiporter  HNA is 11 | Sodium [cytosol] + H+ [extracellular space] → H+ [cytosol] + Sodium [extracellular space] | several | - | EPH14968_1 or EPH17146_1 or EPH20890_1 | -
NH4t: Ammonia reversible transport | Ammonium [extracellular space] ⇌ Ammonium [cytosol] | several | - | EPH15840_1 (can also be spontaneous) | -
NOt: NO transport (diffusion) | Nitric oxide [extracellular space] ⇌ Nitric oxide [cytosol] | several | - | - | -
SO4t4_2: SO4t4 2 | 2 Sodium [extracellular space] + Sulfate [extracellular space] → 2 Sodium [cytosol] + Sulfate [cytosol] | several | - | EPH21150_1 | -
SPMDt3: Spermidine transport out via proton antiport | Spermidine [cytosol] + H+ [extracellular space] → H+ [cytosol] + Spermidine [extracellular space] | several | - | - | -
SUCCt2_3: Succintate transport via proton symport (3 H) | 3 H+ [extracellular space] + Succinate [extracellular space] → 3 H+ [cytosol] + Succinate [cytosol] | several | - | EPH19665_1 | -
SUCCt2r: Succinate transport via proton symport | H+ [extracellular space] + Succinate [extracellular space] ⇌ H+ [cytosol] + Succinate [cytosol] | several | - | EPH19665_1 | -
URIt2: Uridine transport in via proton symport | H+ [extracellular space] + Uridine [extracellular space] → H+ [cytosol] + Uridine [cytosol] | several | - | EPH21023_1 | -
XTSNt2: Xanthosine transport in via proton symport | H+ [extracellular space] + Xanthosine [extracellular space] ⇌ H+ [cytosol] + Xanthosine [cytosol] | several | - | EPH21023_1 | -